Lipopolysaccharide Biosynthesis / Recycling in an organism or community that the file does not name
Subsystem of ModelinRefCondition_phpyr_c (bgoli/cbmpy-dev), a genome-scale metabolic model of an organism or community that the file does not name. It holds 5 reactions.
The model file names no subsystems; reactions are grouped by the subsystem or pathway that their identifiers have in BiGG, VMH, KEGG or MetaCyc, so a group may be only a fragment of its pathway.

reaction | equation | compartment | EC | gene rule | PMID
UAGAAT: UDP-N-acetylglucosamine acyltransferase | (R)-3-Hydroxytetradecanoyl-[acyl-carrier protein] + UDP-N-acetyl-D-glucosamine ⇌ acyl carrier protein + UDP-3-O-(3-hydroxytetradecanoyl)-N-acetylglucosamine | cytosol | 2.3.1.129 | - | -
UHGADA: UDP-3-O-acetylglucosamine deacetylase | H2O + UDP-3-O-(3-hydroxytetradecanoyl)-N-acetylglucosamine → Acetate + UDP-3-O-(3-hydroxytetradecanoyl)-D-glucosamine | cytosol | 3.5.1.108 | - | -
U23GAAT: UDP-3-O-(3-hydroxymyristoyl)glucosamine acyltransferase | (R)-3-Hydroxytetradecanoyl-[acyl-carrier protein] + UDP-3-O-(3-hydroxytetradecanoyl)-D-glucosamine → H+ + acyl carrier protein + UDP-2,3-bis(3-hydroxytetradecanoyl)glucosamine | cytosol | 2.3.1.191 | - | -
USHD: UDP-sugar hydrolase | H2O + UDP-2,3-bis(3-hydroxytetradecanoyl)glucosamine → 2 H+ + 2,3-Bis(3-hydroxytetradecanoyl)-beta-D-glucosaminyl 1-phosphate + UMP | cytosol | 3.6.1.54 | - | -
LPADSS: Lipid A disaccaride synthase | 2,3-Bis(3-hydroxytetradecanoyl)-beta-D-glucosaminyl 1-phosphate + UDP-2,3-bis(3-hydroxytetradecanoyl)glucosamine → H+ + UDP + Lipid A Disaccharide | cytosol | 2.4.1.182 | - | -